Glutamate metabolism in an organism or community that the file does not name
Subsystem of B_fragilis_HM_713 (behzadk/ParaGEM), a genome-scale metabolic model of an organism or community that the file does not name. It holds 6 reactions and 8 genes.
The model file names no subsystems; reactions are grouped by the subsystem or pathway that their identifiers have in BiGG, VMH, KEGG or MetaCyc, so a group may be only a fragment of its pathway.

1. Glutaminase, EC 6.3.5.5
   L-Glutamine + H2O → L-Glutamate + Ammonium  (periplasm)
   Genes: EIY43709_1 or EIY53054_1

2. Glutamine synthetase, EC 6.3.1.2
   ATP + L-Glutamate + Ammonium → ADP + L-Glutamine + H+ + Phosphate  (cytosol)
   Genes: EIY42386_1 or EIY44102_1

3. Glutaminase, EC 6.3.5.5
   L-Glutamine + H2O → L-Glutamate + Ammonium  (cytosol)
   Genes: EIY44094_1 or EIY50881_1 or EIY53054_1

4. Glutamate Decarboxylase, EC 4.1.1.15
   L-Glutamate + H+ → 4-Aminobutanoate + CO2  (cytosol)
   Genes: EIY50880_1

5. Glutamate dehydrogenase  NAD, EC 1.4.1.4
   L-Glutamate + H2O + Nicotinamide adenine dinucleotide → 2-Oxoglutarate + H+ + Nicotinamide adenine dinucleotide - reduced + Ammonium  (cytosol)
   Genes: EIY46988_1

6. Glutamate dehydrogenase (NADP), EC 1.4.1.4
   L-Glutamate + H2O + Nicotinamide adenine dinucleotide phosphate ⇌ 2-Oxoglutarate + H+ + Nicotinamide adenine dinucleotide phosphate - reduced + Ammonium  (cytosol)
   Genes: EIY46988_1

Genes: EIY42386_1, EIY44102_1, EIY50880_1, EIY46988_1, EIY44094_1, EIY50881_1, EIY53054_1, EIY43709_1